Pathway: Glycolysis / Gluconeogenesis - Bacillus sp. BH072
KEGG pathway bacb00010
Organism: Bacillus sp. BH072 (Prokaryotes > Bacteria > Bacilli > Bacillus)
Genes are placed on KEGG's reference pathway by orthology. The organism may not use every step.
Class: Metabolism > Carbohydrate metabolism

Glycolysis (Embden-Meyerhof pathway), glucose => pyruvate (module M00001, complete in this genome)
1) alpha-D-Glucose => alpha-D-Glucose 6-phosphate. ATP + alpha-D-Glucose <=> ADP + alpha-D-Glucose 6-phosphate (R01786, EC 2.7.1.2). Catalysed by glucokinase: OY17_14860.
2) alpha-D-Glucose 6-phosphate <=> D-Fructose 6-phosphate (R13199, EC 5.3.1.9). Catalysed by glucose-6-phosphate isomerase: OY17_17530.
3) D-Fructose 6-phosphate => D-Fructose 1,6-bisphosphate. ATP + D-Fructose 6-phosphate <=> ADP + D-Fructose 1,6-bisphosphate (R00756, EC 2.7.1.11). Catalysed by 6-phosphofructokinase 1: OY17_16435.
4) D-Fructose 1,6-bisphosphate <=> Glycerone phosphate + D-Glyceraldehyde 3-phosphate (R01068, EC 4.1.2.13). Catalysed by fructose-bisphosphate aldolase, class II: OY17_00815.
5) Glycerone phosphate <=> D-Glyceraldehyde 3-phosphate. D-Glyceraldehyde 3-phosphate <=> Glycerone phosphate (R01015, EC 5.3.1.1). Catalysed by triosephosphate isomerase (TIM): tpiA (OY17_18905).
6) D-Glyceraldehyde 3-phosphate <=> 3-Phospho-D-glyceroyl phosphate. D-Glyceraldehyde 3-phosphate + Orthophosphate + NAD+ <=> 3-Phospho-D-glyceroyl phosphate + NADH + H+ (R01061, EC 1.2.1.12, 1.2.1.59). Catalysed by glyceraldehyde 3-phosphate dehydrogenase (phosphorylating): OY17_18920; glyceraldehyde-3-phosphate dehydrogenase (NAD(P)+) (phosphorylating): OY17_16335. Alternatively: D-Glyceraldehyde 3-phosphate + Orthophosphate + NADP+ <=> 3-Phospho-D-glyceroyl phosphate + NADPH + H+ (R01063, EC 1.2.1.59). Catalysed by glyceraldehyde-3-phosphate dehydrogenase (NAD(P)+) (phosphorylating): OY17_16335.
7) 3-Phospho-D-glyceroyl phosphate <=> 3-Phospho-D-glycerate. ATP + 3-Phospho-D-glycerate <=> ADP + 3-Phospho-D-glyceroyl phosphate (R01512, EC 2.7.2.3). Catalysed by phosphoglycerate kinase: pgk (OY17_18910).
8) 3-Phospho-D-glycerate <=> 2-Phospho-D-glycerate. 2-Phospho-D-glycerate <=> 3-Phospho-D-glycerate (R01518, EC 5.4.2.12). Catalysed by 2,3-bisphosphoglycerate-independent phosphoglycerate mutase: OY17_18900.
9) 2-Phospho-D-glycerate <=> Phosphoenolpyruvate. 2-Phospho-D-glycerate <=> Phosphoenolpyruvate + H2O (R00658, EC 4.2.1.11). Catalysed by enolase 1/2/3: eno (OY17_18895).
10) Phosphoenolpyruvate => Pyruvate. ATP + Pyruvate <=> ADP + Phosphoenolpyruvate (R00200, EC 2.7.1.40). Catalysed by pyruvate kinase: OY17_16430.

Gluconeogenesis, oxaloacetate => fructose-6P (module M00003, complete in this genome)
1) Oxaloacetate => Phosphoenolpyruvate. ATP + Oxaloacetate <=> ADP + Phosphoenolpyruvate + CO2 (R00341, EC 4.1.1.49). Catalysed by phosphoenolpyruvate carboxykinase (ATP): OY17_17090.
2) Phosphoenolpyruvate <=> 2-Phospho-D-glycerate. Reaction R00658 (eno), as in step 9 of module M00001.
3) 2-Phospho-D-glycerate <=> 3-Phospho-D-glycerate. Reaction R01518 (OY17_18900), as in step 8 of module M00001.
4) 3-Phospho-D-glycerate <=> 3-Phospho-D-glyceroyl phosphate. Reaction R01512 (pgk), as in step 7 of module M00001.
5) 3-Phospho-D-glyceroyl phosphate <=> D-Glyceraldehyde 3-phosphate. Reaction R01061 (OY17_18920, OY17_16335), as in step 6 of module M00001. Alternatively: Reaction R01063 (OY17_16335), as in step 6 of module M00001.
6) D-Glyceraldehyde 3-phosphate <=> Glycerone phosphate. Reaction R01015 (tpiA), as in step 5 of module M00001.
7) Glycerone phosphate + D-Glyceraldehyde 3-phosphate <=> D-Fructose 1,6-bisphosphate. Reaction R01068 (OY17_00815), as in step 4 of module M00001.
8) D-Fructose 1,6-bisphosphate => D-Fructose 6-phosphate. D-Fructose 1,6-bisphosphate + H2O <=> D-Fructose 6-phosphate + Orthophosphate (R00762, EC 3.1.3.11). Catalysed by fructose-1,6-bisphosphatase II: glpX (OY17_00800); fructose-1,6-bisphosphatase III: OY17_02175.

Pyruvate oxidation, pyruvate => acetyl-CoA (module M00307, complete in this genome)
1) Pyruvate + Thiamin diphosphate => 2-(alpha-Hydroxyethyl)thiamine diphosphate. Pyruvate + Thiamin diphosphate <=> 2-(alpha-Hydroxyethyl)thiamine diphosphate + CO2 (R00014, EC 1.2.4.1). Catalysed by pyruvate dehydrogenase E1 component subunit alpha: OY17_10310; pyruvate dehydrogenase E1 component subunit beta: OY17_10315.
2) 2-(alpha-Hydroxyethyl)thiamine diphosphate + Enzyme N6-(lipoyl)lysine <=> [Dihydrolipoyllysine-residue acetyltransferase] S-acetyldihydrolipoyllysine + Thiamin diphosphate (R03270, EC 1.2.4.1). Catalysed by pyruvate dehydrogenase E1 component subunit alpha: OY17_10310; pyruvate dehydrogenase E1 component subunit beta: OY17_10315.
3) [Dihydrolipoyllysine-residue acetyltransferase] S-acetyldihydrolipoyllysine <=> Acetyl-CoA + Enzyme N6-(dihydrolipoyl)lysine. Acetyl-CoA + Enzyme N6-(dihydrolipoyl)lysine <=> CoA + [Dihydrolipoyllysine-residue acetyltransferase] S-acetyldihydrolipoyllysine (R02569, EC 2.3.1.12). Catalysed by pyruvate dehydrogenase E2 component (dihydrolipoyllysine-residue acetyltransferase): OY17_06810, OY17_10320.
* Alternative to steps 1-3: Pyruvate => Acetyl-CoA. Pyruvate + CoA + NAD+ <=> Acetyl-CoA + CO2 + NADH + H+ (R00209, EC 1.2.1.104). Catalysed by pyruvate dehydrogenase E1 component subunit alpha: OY17_10310; pyruvate dehydrogenase E1 component subunit beta: OY17_10315; dihydrolipoyl dehydrogenase: acoL (OY17_06815), OY17_10325, OY17_14440; pyruvate dehydrogenase E2 component (dihydrolipoyllysine-residue acetyltransferase): OY17_06810, OY17_10320.
4) Enzyme N6-(dihydrolipoyl)lysine <=> Enzyme N6-(lipoyl)lysine. Enzyme N6-(dihydrolipoyl)lysine + NAD+ <=> Enzyme N6-(lipoyl)lysine + NADH + H+ (R07618, EC 1.8.1.4). Catalysed by dihydrolipoyl dehydrogenase: acoL, OY17_10325, OY17_14440.

Further reactions
* alpha-D-Glucose <=> beta-D-Glucose (R01602, EC 5.1.3.3). Catalysed by aldose 1-epimerase: OY17_12375.
* beta-D-Glucose => beta-D-Glucose 6-phosphate. ATP + beta-D-Glucose <=> ADP + beta-D-Glucose 6-phosphate (R01600, EC 2.7.1.2). Catalysed by glucokinase: OY17_14860.
* alpha-D-Glucose 6-phosphate <=> beta-D-Glucose 6-phosphate (R02739, EC 5.3.1.9). Catalysed by glucose-6-phosphate isomerase: OY17_17530.
* alpha-D-Glucose 6-phosphate <=> beta-D-Fructose 6-phosphate (R02740, EC 5.3.1.9). Catalysed by glucose-6-phosphate isomerase: OY17_17530.
* Acetate => Acetyl-CoA. ATP + Acetate + CoA <=> AMP + Diphosphate + Acetyl-CoA (R00235, EC 6.2.1.1). Catalysed by acetyl-CoA synthetase: OY17_16565, OY17_16720.
* Acetaldehyde <=> Acetate. Acetaldehyde + NAD+ + H2O <=> Acetate + NADH + H+ (R00710, EC 1.2.1.3). Catalysed by aldehyde dehydrogenase (NAD+): OY17_02120, OY17_12660, OY17_16620.
* (S)-Lactate <=> Pyruvate. (S)-Lactate + NAD+ <=> Pyruvate + NADH + H+ (R00703, EC 1.1.1.27). Catalysed by L-lactate dehydrogenase: OY17_04310.
* Ethanol <=> Acetaldehyde. Ethanol + NADP+ <=> Acetaldehyde + NADPH + H+ (R00746, EC 1.1.1.2). Catalysed by alcohol dehydrogenase (NADP+): OY17_05495.
* Ethanol <=> Acetaldehyde. Ethanol + NAD+ <=> Acetaldehyde + NADH + H+ (R00754, EC 1.1.1.1). Catalysed by S-(hydroxymethyl)glutathione dehydrogenase / alcohol dehydrogenase: OY17_04445, OY17_05555; alcohol dehydrogenase, propanol-preferring: adhP (OY17_11835).
* D-Glucose 1-phosphate <=> alpha-D-Glucose 6-phosphate (R00959, EC 5.4.2.2). Catalysed by phosphoglucomutase: OY17_07465.
* D-Glucose => alpha-D-Glucose 6-phosphate. Protein N(pi)-phospho-L-histidine + D-Glucose <=> Protein histidine + alpha-D-Glucose 6-phosphate (R02738, EC 2.7.1.199). Catalysed by sugar PTS system EIIA component: OY17_13470; glucose PTS system EIICBA or EIICB component: OY17_09925.
* Salicin => Salicin 6-phosphate. Protein N(pi)-phospho-L-histidine + Salicin <=> Protein histidine + Salicin 6-phosphate (R04394, EC 2.7.1.-). Catalysed by sugar PTS system EIIA component: OY17_13470.
* Salicin 6-phosphate => beta-D-Glucose 6-phosphate. Salicin 6-phosphate + H2O <=> Salicyl alcohol + beta-D-Glucose 6-phosphate (R05134, EC 3.2.1.86). Catalysed by 6-phospho-beta-glucosidase: OY17_01540; 6-phospho-beta-glucosidase: OY17_01610, OY17_04460, OY17_12815.
* Arbutin => Arbutin 6-phosphate. Protein N(pi)-phospho-L-histidine + Arbutin <=> Protein histidine + Arbutin 6-phosphate (R05132, EC 2.7.1.-). Catalysed by sugar PTS system EIIA component: OY17_13470.
* Arbutin 6-phosphate => beta-D-Glucose 6-phosphate. Arbutin 6-phosphate + H2O <=> Hydroquinone + beta-D-Glucose 6-phosphate (R05133, EC 3.2.1.86). Catalysed by 6-phospho-beta-glucosidase: OY17_01540; 6-phospho-beta-glucosidase: OY17_01610, OY17_04460, OY17_12815.

Modules complete in this genome
* Glycolysis, core module involving three-carbon compounds (M00002)
* Gluconeogenesis, oxaloacetate => fructose-6P (M00003)
* Glycolysis (Embden-Meyerhof pathway), glucose => pyruvate (M00001)
* Pyruvate oxidation, pyruvate => acetyl-CoA (M00307)
